One subsystem of AGORA2 Streptococcus pneumoniae R6M2 PG, a genome-scale metabolic model of Streptococcus pneumoniae R6M2 PG, version 2.01: 103 reactions and 4 genes.

1. 10-methyl-undecanoyl-ACPmalonyl-[acyl-carrier-protein] C-acyltransferase (decarboxylating), EC 2.3.1.41
   10-methyl-undecanoyl-ACP + H+ + Malonyl-[acyl-carrier protein] => 12-methyl-3-oxo-tridecanoyl-ACP + acyl carrier protein + CO2  (cytosol)
   Genes: KQY_RS0106530 and KQY_RS0106505

2. 12-methyl-3-oxo-tridecanoyl-ACPNADP+ oxidoreductase, EC 1.1.1.100
   12-methyl-3-oxo-tridecanoyl-ACP + H+ + NADPH <=> 12-methyl-3-hydroxy-tridecanoyl-ACP + NADP+  (cytosol)
   Genes: KQY_RS0106510

3. 12-methyl-tridecanoyl-ACPmalonyl-[acyl-carrier-protein] C-acyltransferase (decarboxylating), EC 2.3.1.41
   12-methyl-tridecanoyl-ACP + H+ + Malonyl-[acyl-carrier protein] => 14-methyl-3-oxo-pentadecanoyl-ACP + acyl carrier protein + CO2  (cytosol)
   Genes: KQY_RS0106505 and KQY_RS0106530

4. 14-methyl-3-oxo-pentadecanoyl-ACPNADP+ oxidoreductase, EC 1.1.1.100
   14-methyl-3-oxo-pentadecanoyl-ACP + H+ + NADPH <=> 14-methyl-3-hydroxy-pentadecanoyl-ACP + NADP+  (cytosol)
   Genes: KQY_RS0106510

5. 2-methylpropionyl-ACPmalonyl-[acyl-carrier-protein] C-acyltransferase (decarboxylating), EC 2.3.1.41
   2-methylpropionyl-ACP,isobutyryl-ACP + H+ + Malonyl-[acyl-carrier protein] => 4-methyl-3-oxo-pentanoyl-ACP + acyl carrier protein + CO2  (cytosol)
   Genes: KQY_RS0106505 and KQY_RS0106530

6. 4-methyl-3-oxo-pentanoyl-ACPNADP+ oxidoreductase, EC 1.1.1.100
   4-methyl-3-oxo-pentanoyl-ACP + H+ + NADPH <=> 4-methyl-3-hydroxy-pentanoyl-ACP + NADP+  (cytosol)
   Genes: KQY_RS0106510

7. 3-methylbutanoyl-ACPmalonyl-[acyl-carrier-protein] C-acyltransferase (decarboxylating), EC 2.3.1.41
   3-methylbutanoyl-ACP,isovaleryl-ACP + H+ + Malonyl-[acyl-carrier protein] => 5-methyl-3-oxo-hexanoyl-ACP + acyl carrier protein + CO2  (cytosol)
   Genes: KQY_RS0106530 and KQY_RS0106505

8. 5-methyl-3-oxo-hexanoyl-ACPNADP+ oxidoreductase, EC 1.1.1.100
   5-methyl-3-oxo-hexanoyl-ACP + H+ + NADPH <=> 5-methyl-3-hydroxy-hexanoyl-ACP + NADP+  (cytosol)
   Genes: KQY_RS0106510

9. 5-methyl-3-hydroxy-hexanoyl-ACP hydro-lyase, EC 4.2.1.59
   5-methyl-3-hydroxy-hexanoyl-ACP => 5-methyl-trans-hex-2-enoyl-ACP + H2O  (cytosol)

10. 5mthex2eACP[c][e]:nad[c]P+ oxidoreductase (A-specific), EC 1.3.1.10
   5-methyl-trans-hex-2-enoyl-ACP + H+ + NADPH => 5-methyl-hexanoyl-ACP + NADP+  (cytosol)

11. 5-methyl-hexanoyl-ACPmalonyl-[acyl-carrier-protein] C-acyltransferase (decarboxylating), EC 2.3.1.41
   5-methyl-hexanoyl-ACP + H+ + Malonyl-[acyl-carrier protein] => 7-methyl-3-oxo-octanoyl-ACP + acyl carrier protein + CO2  (cytosol)
   Genes: KQY_RS0106505 and KQY_RS0106530

12. 7-methyl-3-oxo-octanoyl-ACPNADP+ oxidoreductase, EC 1.1.1.100
   7-methyl-3-oxo-octanoyl-ACP + H+ + NADPH <=> 7-methyl-3-hydroxy-octanoyl-ACP + NADP+  (cytosol)
   Genes: KQY_RS0106510

13. 7-methyl-3-hydroxy-octanoyl-ACP hydro-lyase, EC 4.2.1.59
   7-methyl-3-hydroxy-octanoyl-ACP => 7-methyl-trans-oct-2-enoyl-ACP + H2O  (cytosol)

14. 7mtoct2eACP[c][e]:nad[c]P+ oxidoreductase (A-specific), EC 1.3.1.10
   7-methyl-trans-oct-2-enoyl-ACP + H+ + NADPH => 7-methyl-octanoyl-ACP + NADP+  (cytosol)

15. 7-methyl-octanoyl-ACPmalonyl-[acyl-carrier-protein] C-acyltransferase (decarboxylating), EC 2.3.1.41
   7-methyl-octanoyl-ACP + H+ + Malonyl-[acyl-carrier protein] => 9-methyl-3-oxo-decanoyl-ACP + acyl carrier protein + CO2  (cytosol)
   Genes: KQY_RS0106530 and KQY_RS0106505

16. 9-methyl-3-oxo-decanoyl-ACPNADP+ oxidoreductase, EC 1.1.1.100
   9-methyl-3-oxo-decanoyl-ACP + H+ + NADPH <=> 9-methyl-3-hydroxy-decanoyl-ACP + NADP+  (cytosol)
   Genes: KQY_RS0106510

17. 9-methyl-3-hydroxy-decanoyl-ACP hydro-lyase, EC 4.2.1.59
   9-methyl-3-hydroxy-decanoyl-ACP => 9-methyl-trans-dec-2-enoyl-ACP + H2O  (cytosol)

18. 9-methyl-trans-dec-2-enoyl-ACPNAD+ oxidoreductase (A-specific), EC 1.3.1.9
   9-methyl-trans-dec-2-enoyl-ACP + H+ + NADH => 9-methyl-decanoyl-ACP + NAD+  (cytosol)

19. 9-methyl-decanoyl-ACPmalonyl-[acyl-carrier-protein] C-acyltransferase (decarboxylating), EC 2.3.1.41
   9-methyl-decanoyl-ACP + H+ + Malonyl-[acyl-carrier protein] => 11-methyl-3-oxo-dodecanoyl-ACP + acyl carrier protein + CO2  (cytosol)
   Genes: KQY_RS0106530 and KQY_RS0106505

20. 11-methyl-3-oxo-dodecanoyl-ACPNADP+ oxidoreductase, EC 1.1.1.100
   11-methyl-3-oxo-dodecanoyl-ACP + H+ + NADPH <=> 11-methyl-3-hydroxy-dodecanoyl-ACP + NADP+  (cytosol)
   Genes: KQY_RS0106510

21. 11-methyl-3-hydroxy-dodecanoyl-ACP hydro-lyase, EC 4.2.1.59
   11-methyl-3-hydroxy-dodecanoyl-ACP => 11-methyl-trans-dodec-2-enoyl-ACP + H2O  (cytosol)

22. 11-methyl-trans-dodec-2-enoyl-ACPNAD+ oxidoreductase (A-specific), EC 1.3.1.9
   11-methyl-trans-dodec-2-enoyl-ACP + H+ + NADH => 11-methyl-dodecanoyl-ACP + NAD+  (cytosol)

23. 11-methyl-dodecanoyl-ACPmalonyl-[acyl-carrier-protein] C-acyltransferase (decarboxylating), EC 2.3.1.41
   11-methyl-dodecanoyl-ACP + H+ + Malonyl-[acyl-carrier protein] => 13-methyl-3-oxo-tetra-decanoyl-ACP + acyl carrier protein + CO2  (cytosol)
   Genes: KQY_RS0106530 and KQY_RS0106505

24. 13-methyl-3-oxo-tetra-decanoyl-ACPNADP+ oxidoreductase, EC 1.1.1.100
   13-methyl-3-oxo-tetra-decanoyl-ACP + H+ + NADPH <=> 13-methyl-3-hydroxy-tetra-decanoyl-ACP + NADP+  (cytosol)
   Genes: KQY_RS0106510

25. 13-methyl-3-hydroxy-tetra-decanoyl-ACP hydro-lyase, EC 4.2.1.59
   13-methyl-3-hydroxy-tetra-decanoyl-ACP => 13-methyl-trans-tetra-dec-2-enoyl-ACP + H2O  (cytosol)

26. 13-methyl-trans-tetra-dec-2-enoyl-ACPNAD+ oxidoreductase (A-specific), EC 1.3.1.9
   13-methyl-trans-tetra-dec-2-enoyl-ACP + H+ + NADH => 13-methyl-tetra-decanoyl-ACP + NAD+  (cytosol)

27. 13-methyl-tetra-decanoyl-ACPmalonyl-[acyl-carrier-protein] C-acyltransferase (decarboxylating), EC 2.3.1.41
   13-methyl-tetra-decanoyl-ACP + H+ + Malonyl-[acyl-carrier protein] => 15-methyl-3-oxo-hexa-decanoyl-ACP + acyl carrier protein + CO2  (cytosol)
   Genes: KQY_RS0106505 and KQY_RS0106530

28. 15-methyl-3-oxo-hexa-decanoyl-ACPNADP+ oxidoreductase, EC 1.1.1.100
   15-methyl-3-oxo-hexa-decanoyl-ACP + H+ + NADPH <=> 15-methyl-3-hydroxy-hexa-decanoyl-ACP + NADP+  (cytosol)
   Genes: KQY_RS0106510

29. 15-methyl-3-hydroxy-hexa-decanoyl-ACP hydro-lyase, EC 4.2.1.59
   15-methyl-3-hydroxy-hexa-decanoyl-ACP => 15-methyl-trans-hexa-dec-2-enoyl-ACP + H2O  (cytosol)

30. 15mtpalm2eACP[c][e]:nad[c]P+ oxidoreductase (A-specific), EC 1.3.1.10
   15-methyl-trans-hexa-dec-2-enoyl-ACP + H+ + NADPH => 15-methyl-hexa-decanoyl-ACP + NADP+  (cytosol)

31. 4-methyl-3-oxo-hexanoyl-ACPmalonyl-[acyl-carrier-protein] C-acyltransferase (decarboxylating), EC 2.3.1.41
   2-methylbutanoyl-ACP,2-methylbutyryl-ACP + H+ + Malonyl-[acyl-carrier protein] => 4-methyl-3-oxo-hexanoyl-ACP + acyl carrier protein + CO2  (cytosol)
   Genes: KQY_RS0106505 and KQY_RS0106530

32. 4-methyl-3-oxo-hexanoyl-ACPNADP+ oxidoreductase, EC 1.1.1.100
   4-methyl-3-oxo-hexanoyl-ACP + H+ + NADPH <=> 4-methyl-3-hydroxy-hexanoyl-ACP + NADP+  (cytosol)
   Genes: KQY_RS0106510

33. 4-methyl-3-hydroxy-hexanoyl-ACP hydro-lyase, EC 4.2.1.59
   4-methyl-3-hydroxy-hexanoyl-ACP => 4-methyl-trans-hex-2-enoyl-ACP + H2O  (cytosol)

34. 4mthex2eACP[c][e]:nad[c]P+ oxidoreductase (A-specific), EC 1.3.1.10
   4-methyl-trans-hex-2-enoyl-ACP + H+ + NADPH => 4-methyl-hexanoyl-ACP + NADP+  (cytosol)

35. 4-methyl-hexanoyl-ACPmalonyl-[acyl-carrier-protein] C-acyltransferase (decarboxylating), EC 2.3.1.41
   4-methyl-hexanoyl-ACP + H+ + Malonyl-[acyl-carrier protein] => 6-methyl-3-oxo-octanoyl-ACP + acyl carrier protein + CO2  (cytosol)
   Genes: KQY_RS0106530 and KQY_RS0106505

36. 6-methyl-3-oxo-octanoyl-ACPNADP+ oxidoreductase, EC 1.1.1.100
   6-methyl-3-oxo-octanoyl-ACP + H+ + NADPH <=> 6-methyl-3-hydroxy-octanoyl-ACP + NADP+  (cytosol)
   Genes: KQY_RS0106510

37. 6-methyl-3-hydroxy-octanoyl-ACP hydro-lyase, EC 4.2.1.59
   6-methyl-3-hydroxy-octanoyl-ACP => 6-methyl-trans-oct-2-enoyl-ACP + H2O  (cytosol)

38. 6-methyl-trans-oct-2-enoyl-ACPNAD+ oxidoreductase (A-specific), EC 1.3.1.9
   6-methyl-trans-oct-2-enoyl-ACP + H+ + NADH => 6-methyl-octanoyl-ACP + NAD+  (cytosol)

39. 6-methyl-octanoyl-ACPmalonyl-[acyl-carrier-protein] C-acyltransferase (decarboxylating), EC 2.3.1.41
   6-methyl-octanoyl-ACP + H+ + Malonyl-[acyl-carrier protein] => 8-methyl-3-oxo-decanoyl-ACP + acyl carrier protein + CO2  (cytosol)
   Genes: KQY_RS0106530 and KQY_RS0106505

40. 8-methyl-3-oxo-decanoyl-ACPNADP+ oxidoreductase, EC 1.1.1.100
   8-methyl-3-oxo-decanoyl-ACP + H+ + NADPH <=> 8-methyl-3-hydroxy-decanoyl-ACP + NADP+  (cytosol)
   Genes: KQY_RS0106510

41. 8-methyl-3-hydroxy-decanoyl-ACP hydro-lyase, EC 4.2.1.59
   8-methyl-3-hydroxy-decanoyl-ACP => 8-methyl-trans-dec-2-enoyl-ACP + H2O  (cytosol)

42. 8-methyl-trans-dec-2-enoyl-ACPNAD+ oxidoreductase (A-specific), EC 1.3.1.9
   8-methyl-trans-dec-2-enoyl-ACP + H+ + NADH => 8-methyl-decanoyl-ACP + NAD+  (cytosol)

43. 8-methyl-decanoyl-ACPmalonyl-[acyl-carrier-protein] C-acyltransferase (decarboxylating), EC 2.3.1.41
   8-methyl-decanoyl-ACP + H+ + Malonyl-[acyl-carrier protein] => 10-methyl-3-oxo-dodecanoyl-ACP + acyl carrier protein + CO2  (cytosol)
   Genes: KQY_RS0106505 and KQY_RS0106530

44. 10-methyl-3-oxo-dodecanoyl-ACPNADP+ oxidoreductase, EC 1.1.1.100
   10-methyl-3-oxo-dodecanoyl-ACP + H+ + NADPH <=> 10-methyl-3-hydroxy-dodecanoyl-ACP + NADP+  (cytosol)
   Genes: KQY_RS0106510

45. 10-methyl-3-hydroxy-dodecanoyl-ACP hydro-lyase, EC 4.2.1.59
   10-methyl-3-hydroxy-dodecanoyl-ACP => 10-methyl-trans-dodec-2-enoyl-ACP + H2O  (cytosol)

46. 10mtddec2eACP[c][e]:nad[c]P+ oxidoreductase (A-specific), EC 1.3.1.10
   10-methyl-trans-dodec-2-enoyl-ACP + H+ + NADPH => 10-methyl-dodecanoyl-ACP + NADP+  (cytosol)

47. 10-methyl-dodecanoyl-ACPmalonyl-[acyl-carrier-protein] C-acyltransferase (decarboxylating), EC 2.3.1.41
   10-methyl-dodecanoyl-ACP + H+ + Malonyl-[acyl-carrier protein] => 12-methyl-3-oxo-tetra-decanoyl-ACP + acyl carrier protein + CO2  (cytosol)
   Genes: KQY_RS0106530 and KQY_RS0106505

48. 12-methyl-3-oxo-tetra-decanoyl-ACPNADP+ oxidoreductase, EC 1.1.1.100
   12-methyl-3-oxo-tetra-decanoyl-ACP + H+ + NADPH <=> 12-methyl-3-hydroxy-tetra-decanoyl-ACP + NADP+  (cytosol)
   Genes: KQY_RS0106510

49. 12-methyl-3-hydroxy-tetra-decanoyl-ACP hydro-lyase, EC 4.2.1.59
   12-methyl-3-hydroxy-tetra-decanoyl-ACP => 12-methyl-trans-tetra-dec-2-enoyl-ACP + H2O  (cytosol)

50. 12-methyl-trans-tetra-dec-2-enoyl-ACPNAD+ oxidoreductase (A-specific), EC 1.3.1.9
   12-methyl-trans-tetra-dec-2-enoyl-ACP + H+ + NADH => 12-methyl-tetra-decanoyl-ACP + NAD+  (cytosol)

51. 12-methyl-tetra-decanoyl-ACPmalonyl-[acyl-carrier-protein] C-acyltransferase (decarboxylating), EC 2.3.1.41
   12-methyl-tetra-decanoyl-ACP + H+ + Malonyl-[acyl-carrier protein] => 14-methyl-3-oxo-hexa-decanoyl-ACP + acyl carrier protein + CO2  (cytosol)
   Genes: KQY_RS0106530 and KQY_RS0106505

52. 14-methyl-3-oxo-hexa-decanoyl-ACPNADP+ oxidoreductase, EC 1.1.1.100
   14-methyl-3-oxo-hexa-decanoyl-ACP + H+ + NADPH <=> 14-methyl-3-hydroxy-hexa-decanoyl-ACP + NADP+  (cytosol)
   Genes: KQY_RS0106510

53. 14-methyl-3-hydroxy-hexa-decanoyl-ACP hydro-lyase, EC 4.2.1.59
   14-methyl-3-hydroxy-hexa-decanoyl-ACP => 14-methyl-trans-hexa-dec-2-enoyl-ACP + H2O  (cytosol)

54. 14mtpalm2eACP[c][e]:nad[c]P+ oxidoreductase (A-specific), EC 1.3.1.10
   14-methyl-trans-hexa-dec-2-enoyl-ACP + H+ + NADPH => 14-methyl-hexa-decanoyl-ACP + NADP+  (cytosol)

55. 4-methyl-pentanoyl-ACPmalonyl-[acyl-carrier-protein] C-acyltransferase (decarboxylating), EC 2.3.1.41
   4-methyl-pentanoyl-ACP + H+ + Malonyl-[acyl-carrier protein] => 6-methyl-3-oxo-heptanoyl-ACP + acyl carrier protein + CO2  (cytosol)
   Genes: KQY_RS0106530 and KQY_RS0106505

56. 6-methyl-3-oxo-heptanoyl-ACPNADP+ oxidoreductase, EC 1.1.1.100
   6-methyl-3-oxo-heptanoyl-ACP + H+ + NADPH <=> 6-methyl-3-hydroxy-heptanoyl-ACP + NADP+  (cytosol)
   Genes: KQY_RS0106510

57. 6-methyl-heptanoyl-ACPmalonyl-[acyl-carrier-protein] C-acyltransferase (decarboxylating), EC 2.3.1.41
   6-methyl-heptanoyl-ACP + H+ + Malonyl-[acyl-carrier protein] => 8-methyl-3-oxo-nonanoyl-ACP + acyl carrier protein + CO2  (cytosol)
   Genes: KQY_RS0106530 and KQY_RS0106505

58. 8-methyl-3-oxo-nonanoyl-ACPNADP+ oxidoreductase, EC 1.1.1.100
   8-methyl-3-oxo-nonanoyl-ACP + H+ + NADPH <=> 8-methyl-3-hydroxy-nonanoyl-ACP + NADP+  (cytosol)
   Genes: KQY_RS0106510

59. 8-methyl-nonanoyl-ACPmalonyl-[acyl-carrier-protein] C-acyltransferase (decarboxylating), EC 2.3.1.41
   8-methyl-nonanoyl-ACP + H+ + Malonyl-[acyl-carrier protein] => 10-methyl-3-oxo-undecanoyl-ACP + acyl carrier protein + CO2  (cytosol)
   Genes: KQY_RS0106530 and KQY_RS0106505

60. 10-methyl-3-oxo-undecanoyl-ACPNADP+ oxidoreductase, EC 1.1.1.100
   10-methyl-3-oxo-undecanoyl-ACP + H+ + NADPH <=> 10-methyl-3-hydroxy-undecanoyl-ACP + NADP+  (cytosol)
   Genes: KQY_RS0106510

61. Fatty-Acid- Coenzyme A Ligase (Tetradecanoate), EC 6.2.1.3
   ATP + CoA + tetradecanoate (n-C14:0) => AMP + Diphosphate + Tetradecanoyl-CoA (n-C14:0CoA)  (cytosol)
   Genes: KQY_RS0108935

62. C160 Fatty Acid Activation, EC 6.2.1.3
   ATP + CoA + Hexadecanoate (n-C16:0) => AMP + Palmitoyl-CoA (n-C16:0CoA) + Diphosphate  (cytosol)
   Genes: KQY_RS0108935

63. Fatty-Acid- Coenzyme A Ligase (Hexadecenoate)
   ATP + CoA + Hexadecenoate (n-C16:1) <=> AMP + Hexadecenoyl-CoA (n-C16:1CoA) + Diphosphate  (cytosol)
   Genes: KQY_RS0108935

64. C180 Fatty Acid Activation, EC 6.2.1.3
   ATP + CoA + octadecanoate (n-C18:0) => AMP + Diphosphate + Stearoyl-CoA (n-C18:0CoA)  (cytosol)
   Genes: KQY_RS0108935

65. C181 Fatty Acid Activation, EC 6.2.1.3
   ATP + CoA + octadecenoate (n-C18:1) => AMP + Octadecenoyl-CoA (n-C18:1CoA) + Diphosphate  (cytosol)
   Genes: KQY_RS0108935

66. fatty-acid--CoA ligase (ANTEISO15), EC 6.2.1.3
   ATP + CoA + Fatty acid (Anteiso-C15:0) <=> fa4coa,Anteiso-C15:0 CoA Anteisopentadecanoyl-CoA + AMP + Diphosphate  (cytosol)
   Genes: KQY_RS0108935

67. fatty-acid--CoA ligase (ANTEISO17), EC 6.2.1.3
   ATP + CoA + Fatty acid (Anteiso-C17:0) <=> fa12coa,Anteiso-C17:0 CoA Anteisoheptadecanoyl-CoA + AMP + Diphosphate  (cytosol)
   Genes: KQY_RS0108935

68. fatty-acid--CoA ligase (ISO14), EC 6.2.1.3
   ATP + CoA + Fatty acid (Iso-C14:0) <=> AMP + fa1coa,Iso-C14:0 CoA Isotetradecanoyl-CoA + Diphosphate  (cytosol)
   Genes: KQY_RS0108935

69. fatty-acid--CoA ligase (ISO15), EC 6.2.1.3
   ATP + CoA + Fatty acid (Iso-C15:0) <=> AMP + fa3coa,Iso-C15:0 CoA Isopentadecanoyl-CoA + Diphosphate  (cytosol)
   Genes: KQY_RS0108935

70. fatty-acid--CoA ligase (ISO16), EC 6.2.1.3
   ATP + CoA + Fatty acid (iso-C16:0) <=> AMP + fa6coa,Iso-C16:0 CoA Isohexadecanoyl-CoA + Diphosphate  (cytosol)
   Genes: KQY_RS0108935

71. fatty-acid--CoA ligase (ISO17), EC 6.2.1.3
   ATP + CoA + Fatty acid (Iso-C17:0) <=> AMP + fa11coa, Iso-C17:0 CoA Isoheptadecanoyl-CoA + Diphosphate  (cytosol)
   Genes: KQY_RS0108935

72. beta-ketoacyl-ACP synthase, EC 2.3.1.41
   Acetyl-ACP + H+ + Malonyl-[acyl-carrier protein] => acyl carrier protein + Acetoacetyl-ACP + CO2  (cytosol)
   Genes: KQY_RS0106505 and KQY_RS0106530

73. 3-oxoacyl-[acyl-carrier-protein] reductase (n-C4:0), EC 1.1.1.100
   Acetoacetyl-ACP + H+ + NADPH <=> (3R)-3-Hydroxyacyl-[acyl-carrier protein] + NADP+  (cytosol)
   Genes: KQY_RS0106510

74. 3-hydroxyacyl-[acyl-carrier-protein] dehydratase (n-C4:0), EC 4.2.1.59
   (3R)-3-Hydroxyacyl-[acyl-carrier protein] => But-2-enoyl-[acyl-carrier protein] + H2O  (cytosol)

75. enoyl-[acyl-carrier-protein] reductase (NADH) (n-C4:0), EC 1.3.1.9
   But-2-enoyl-[acyl-carrier protein] + H+ + NADH => Butyryl-ACP (n-C4:0ACP) + NAD+  (cytosol)

76. 3-oxoacyl-[acyl-carrier-protein] synthase (n-C6:0), EC 2.3.1.41
   Butyryl-ACP (n-C4:0ACP) + H+ + Malonyl-[acyl-carrier protein] => 3-Oxohexanoyl-[acyl-carrier protein] + acyl carrier protein + CO2  (cytosol)
   Genes: KQY_RS0106505 and KQY_RS0106530

77. 3-oxoacyl-[acyl-carrier-protein] reductase (n-C6:0), EC 1.1.1.100
   3-Oxohexanoyl-[acyl-carrier protein] + H+ + NADPH <=> (R)-3-Hydroxyhexanoyl-[acyl-carrier protein] + NADP+  (cytosol)
   Genes: KQY_RS0106510

78. 3-hydroxyacyl-[acyl-carrier-protein] dehydratase (n-C6:0), EC 4.2.1.59
   (R)-3-Hydroxyhexanoyl-[acyl-carrier protein] => H2O + trans-Hex-2-enoyl-[acyl-carrier protein]  (cytosol)

79. enoyl-[acyl-carrier-protein] reductase (NADH) (n-C6:0), EC 1.3.1.9
   H+ + NADH + trans-Hex-2-enoyl-[acyl-carrier protein] => Hexanoyl-ACP (n-C6:0ACP) + NAD+  (cytosol)

80. 3-oxoacyl-[acyl-carrier-protein] synthase (n-C8:0), EC 2.3.1.41
   H+ + Hexanoyl-ACP (n-C6:0ACP) + Malonyl-[acyl-carrier protein] => 3-Oxooctanoyl-[acyl-carrier protein] + acyl carrier protein + CO2  (cytosol)
   Genes: KQY_RS0106530 and KQY_RS0106505

81. 3-oxoacyl-[acyl-carrier-protein] reductase (n-C8:0), EC 1.1.1.100
   3-Oxooctanoyl-[acyl-carrier protein] + H+ + NADPH <=> (R)-3-Hydroxyoctanoyl-[acyl-carrier protein] + NADP+  (cytosol)
   Genes: KQY_RS0106510

82. 3-hydroxyacyl-[acyl-carrier-protein] dehydratase (n-C8:0), EC 4.2.1.59
   (R)-3-Hydroxyoctanoyl-[acyl-carrier protein] => H2O + trans-Oct-2-enoyl-[acyl-carrier protein]  (cytosol)

83. enoyl-[acyl-carrier-protein] reductase (NADH) (n-C8:0), EC 1.3.1.9
   H+ + NADH + trans-Oct-2-enoyl-[acyl-carrier protein] => NAD+ + Octanoyl-ACP (n-C8:0ACP)  (cytosol)

84. 3-oxoacyl-[acyl-carrier-protein] synthase (n-C10:0), EC 2.3.1.41
   H+ + Malonyl-[acyl-carrier protein] + Octanoyl-ACP (n-C8:0ACP) => 3-Oxodecanoyl-[acyl-carrier protein] + acyl carrier protein + CO2  (cytosol)
   Genes: KQY_RS0106530 and KQY_RS0106505

85. 3-oxoacyl-[acyl-carrier-protein] reductase (n-C10:0), EC 1.1.1.100
   3-Oxodecanoyl-[acyl-carrier protein] + H+ + NADPH <=> (R)-3-Hydroxydecanoyl-[acyl-carrier protein] + NADP+  (cytosol)
   Genes: KQY_RS0106510

86. 3-hydroxyacyl-[acyl-carrier-protein] dehydratase (n-C10:0), EC 4.2.1.59
   (R)-3-Hydroxydecanoyl-[acyl-carrier protein] => H2O + trans-Dec-2-enoyl-[acyl-carrier protein]  (cytosol)

87. enoyl-[acyl-carrier-protein] reductase (NADH) (n-C10:0), EC 1.3.1.9
   H+ + NADH + trans-Dec-2-enoyl-[acyl-carrier protein] => Decanoyl-ACP (n-C10:0ACP) + NAD+  (cytosol)

88. 3-oxoacyl-[acyl-carrier-protein] synthase (n-C12:0), EC 2.3.1.41
   Decanoyl-ACP (n-C10:0ACP) + H+ + Malonyl-[acyl-carrier protein] => 3-Oxododecanoyl-[acyl-carrier protein] + acyl carrier protein + CO2  (cytosol)
   Genes: KQY_RS0106530 and KQY_RS0106505

89. 3-oxoacyl-[acyl-carrier-protein] reductase (n-C12:0), EC 1.1.1.100
   3-Oxododecanoyl-[acyl-carrier protein] + H+ + NADPH <=> (R)-3-Hydroxydodecanoyl-[acyl-carrier protein] + NADP+  (cytosol)
   Genes: KQY_RS0106510

90. 3-hydroxyacyl-[acyl-carrier-protein] dehydratase (n-C12:0), EC 4.2.1.59
   (R)-3-Hydroxydodecanoyl-[acyl-carrier protein] => H2O + trans-Dodec-2-enoyl-[acyl-carrier protein]  (cytosol)

91. enoyl-[acyl-carrier-protein] reductase (NADH) (n-C12:0), EC 1.3.1.9
   H+ + NADH + trans-Dodec-2-enoyl-[acyl-carrier protein] => Dodecanoyl-ACP (n-C12:0ACP) + NAD+  (cytosol)

92. 3-oxoacyl-[acyl-carrier-protein] synthase (n-C14:0), EC 2.3.1.41
   Dodecanoyl-ACP (n-C12:0ACP) + H+ + Malonyl-[acyl-carrier protein] => 3-Oxotetradecanoyl-[acyl-carrier protein] + acyl carrier protein + CO2  (cytosol)
   Genes: KQY_RS0106505 and KQY_RS0106530

93. 3-oxoacyl-[acyl-carrier-protein] reductase (n-C14:0), EC 1.1.1.100
   3-Oxotetradecanoyl-[acyl-carrier protein] + H+ + NADPH <=> (R)-3-Hydroxytetradecanoyl-[acyl-carrier protein] + NADP+  (cytosol)
   Genes: KQY_RS0106510

94. 3-hydroxyacyl-[acyl-carrier-protein] dehydratase (n-C14:0), EC 4.2.1.59
   (R)-3-Hydroxytetradecanoyl-[acyl-carrier protein] => H2O + trans-Tetradec-2-enoyl-[acyl-carrier protein]  (cytosol)

95. enoyl-[acyl-carrier-protein] reductase (NADH) (n-C14:0), EC 1.3.1.9
   H+ + NADH + trans-Tetradec-2-enoyl-[acyl-carrier protein] => Myristoyl-ACP (n-C14:0ACP) + NAD+  (cytosol)

96. 3-oxoacyl-[acyl-carrier-protein] synthase (n-C16:0), EC 2.3.1.41
   H+ + Malonyl-[acyl-carrier protein] + Myristoyl-ACP (n-C14:0ACP) => 3-Oxohexadecanoyl-[acyl-carrier protein] + acyl carrier protein + CO2  (cytosol)
   Genes: KQY_RS0106505 and KQY_RS0106530

97. 3-oxoacyl-[acyl-carrier-protein] reductase (n-C16:0), EC 1.1.1.100
   3-Oxohexadecanoyl-[acyl-carrier protein] + H+ + NADPH <=> R-3-hydroxypalmitoyl-[acyl-carrier protein] + NADP+  (cytosol)
   Genes: KQY_RS0106510

98. 3-hydroxyacyl-[acyl-carrier-protein] dehydratase (n-C16:0), EC 4.2.1.59
   R-3-hydroxypalmitoyl-[acyl-carrier protein] => H2O + trans-Hexadec-2-enoyl-[acyl-carrier protein]  (cytosol)

99. enoyl-[acyl-carrier-protein] reductase (NADH) (n-C16:0), EC 1.3.1.9
   H+ + NADH + trans-Hexadec-2-enoyl-[acyl-carrier protein] => NAD+ + Palmitoyl-ACP (n-C16:0ACP)  (cytosol)

100. 3-oxoacyl-[acyl-carrier-protein] synthase (n-C18:0), EC 2.3.1.41
   H+ + Malonyl-[acyl-carrier protein] + Palmitoyl-ACP (n-C16:0ACP) => 3-Oxooctadecanoyl-[acyl-carrier protein] + acyl carrier protein + CO2  (cytosol)
   Genes: KQY_RS0106530 and KQY_RS0106505

101. 3-oxoacyl-[acyl-carrier-protein] reductase (n-C18:0), EC 1.1.1.100
   3-Oxooctadecanoyl-[acyl-carrier protein] + H+ + NADPH <=> (R)-3-Hydroxyoctadecanoyl-[acyl-carrier protein] + NADP+  (cytosol)
   Genes: KQY_RS0106510

102. 3-hydroxyacyl-[acyl-carrier-protein] dehydratase (n-C18:0), EC 4.2.1.59
   (R)-3-Hydroxyoctadecanoyl-[acyl-carrier protein] => H2O + trans-octadec-2-enoyl-[acyl-carrier protein]  (cytosol)

103. enoyl-[acyl-carrier-protein] reductase (NADH) (n-C18:0), EC 1.3.1.9
   H+ + NADH + trans-octadec-2-enoyl-[acyl-carrier protein] => NAD+ + Octadecanoyl-ACP (n-C18:0ACP)  (cytosol)

Genes: KQY_RS0106510, KQY_RS0106530, KQY_RS0106505, KQY_RS0108935

Subsystem: Fatty acid synthesis